One subsystem of SRR9274987.asm1 (Gibbons-Lab/2021_microbiome_course_data), a genome-scale metabolic model of an organism or community that the file does not name: 16 reactions and 10 genes.
The model file names no subsystems; reactions are grouped by the subsystem or pathway that their identifiers have in BiGG, VMH, KEGG or MetaCyc, so a group may be only a fragment of its pathway.

1. Tetrahydrodipicolinate acetyltransferase, EC 2.3.1.-, 2.3.1.89
   Acetyl-CoA + H2O + 2,3,4,5-Tetrahydrodipicolinate <=> N Acetyl L 2 amino 6 oxopimelate + CoA  (cytosol)
   Rhea 13085, 13086; KEGG R04364; MetaNetX MNXR95864

2. Acetyl L L diaminopimelate aminotransferase
   N Acetyl L 2 amino 6 oxopimelate + L-Glutamate => N6 Acetyl LL 2 6 diaminopimelate + 2-Oxoglutarate  (cytosol)
   Genes: k141_45_4
   MetaNetX MNXR95903

3. N6 acetyl LL 2 6 diaminoheptanedioate amidohydrolase
   N6 Acetyl LL 2 6 diaminopimelate + H2O <=> LL-2,6-Diaminoheptanedioate + Acetate  (cytosol)
   MetaNetX MNXR95477

4. Dihydroxy acid dehydratase  2 3 dihydroxy 3 methylpentanoate
   (R)-2,3-Dihydroxy-3-methylpentanoate => R 2 Oxo 3 methylpentanoate + H2O  (cytosol)
   Genes: k141_59_4
   MetaNetX MNXR97360

5. Isoleucine dehydrogenase, EC 1.4.1.20, 1.4.1.9
   H2O + L-Isoleucine + NAD+ <=> R 2 Oxo 3 methylpentanoate + H+ + NADH + Ammonium  (cytosol)
   MetaNetX MNXR100816

6. Imidazole glycerol 3 phosphate synthase, EC 2.4.2.-, 4.1.3.-
   L-Glutamine + 5-[(5-phospho-1-deoxyribulos-1-ylamino)methylideneamino]-1-(5-phosphoribosyl)imidazole-4-carboxamide => 5-Amino-1-(5-Phospho-D-ribosyl)imidazole-4-carboxamide + D-erythro-1-(Imidazol-4-yl)glycerol 3-phosphate + L-Glutamate + H+  (cytosol)
   Genes: k141_22_11 or (k141_22_11 and k141_2_33)
   Rhea 24793, 24794; KEGG R04558; MetaNetX MNXR100811

7. Imidazoleglycerol phosphate dehydratase, EC 4.2.1.19
   D-erythro-1-(Imidazol-4-yl)glycerol 3-phosphate => H2O + 3-(Imidazol-4-yl)-2-oxopropyl phosphate  (cytosol)
   Genes: k141_2_35
   Rhea 11040, 11041; KEGG R03457; MetaNetX MNXR100813

8. Ornithine transacetylase, EC 2.3.1.35
   N2-Acetyl-L-ornithine + L-Glutamate <=> N-Acetyl-L-glutamate + L Ornithine  (cytosol)
   Genes: k141_20_24
   Rhea 15349, 15350; KEGG R02282; MetaNetX MNXR102221

9. Ornithine carbamoyltransferase, EC 2.1.3.3
   Carbamoyl phosphate + L Ornithine <=> L-Citrulline + H+ + Phosphate  (cytosol)
   Genes: k141_20_27
   Rhea 19513, 19514; KEGG R01398; MetaNetX MNXR102137

10. L methionine S oxide reductase  trdrd, EC 1.8.4.13, 1.8.4.14
   L Methionine S oxide + Reduced thioredoxin => H2O + L-Methionine + Oxidized thioredoxin  (cytosol)
   Genes: k141_15_55
   KEGG R02025; MetaNetX MNXR101484

11. L methionine R oxide  H2O2
   Hydrogen peroxide + L-Methionine => H2O + L methionine R oxide  (cytosol)
   Genes: k141_15_55
   MetaNetX MNXR101486

12. L methionine R oxide reductase  trdrd
   L methionine R oxide + Reduced thioredoxin => H2O + L-Methionine + Oxidized thioredoxin  (cytosol)
   Genes: k141_15_55
   MetaNetX MNXR101485

13. Phosphoribosyl AMP cyclohydrolase, EC 3.5.4.19
   H2O + 1-(5-Phosphoribosyl)-AMP => 1-(5-Phosphoribosyl)-5-[(5-phosphoribosylamino)methylideneamino]imidazole-4-carboxamide  (cytosol)
   Genes: k141_22_10
   Rhea 20049, 20050; KEGG R04037; MetaNetX MNXR103154

14. Sulfinoalanine decarboxylase, EC 4.1.1.15, 4.1.1.29
   L-Cysteate + H+ => CO2 + Taurine  (cytosol)
   Rhea 25221, 25222; KEGG R01682; MetaNetX MNXR101032

15. O succinylhomoserine lyase  methanethiol, EC 4.2.99.9
   Methanethiol + O-Succinyl-L-homoserine => H+ + L-Methionine + Succinate  (cytosol)
   Genes: k141_17_37
   MetaNetX MNXR104383

16. Tryptophanase  L cysteine, EC 4.4.1.1, 4.4.1.28, 4.4.1.8
   L-Cysteine + H2O => Hydrogen sulfide + Ammonium + Pyruvate  (cytosol)
   Genes: k141_17_37
   Rhea 24931, 24932; KEGG R00782; MetaNetX MNXR96994

Genes: k141_45_4, k141_59_4, k141_22_11, k141_2_33, k141_2_35, k141_15_55, k141_20_27, k141_20_24, k141_22_10, k141_17_37

Subsystem: Amino acids and related molecules